Methionine Metabolism in an organism or community that the file does not name
Subsystem of L_lactis_fbc_delGLNS_delGLUSx_delGLUSy (behzadk/ParaGEM), a genome-scale metabolic model of an organism or community that the file does not name. It holds 23 reactions and 10 genes.
The model file names no subsystems; reactions are grouped by the subsystem or pathway that their identifiers have in BiGG, VMH, KEGG or MetaCyc, so a group may be only a fragment of its pathway.

reaction | equation | compartment | EC | gene rule | PMID
Homoserine O trans acetylase | Acetyl-CoA + L-Homoserine <=> Coenzyme A + O Acetyl L homoserine | cytosol | 2.3.1.31 | AAK04171_1 or AAK06016_1 | -
O acetylhomoserine  thiol  lyase | Hydrogen sulfide + O Acetyl L homoserine => Acetate + H+ + L-Homocysteine | cytosol | 2.5.1.49 | AAK04171_1 or AAK04879_1 | -
Adenosylhomocysteinase | S-Adenosyl-L-homocysteine + H2O <=> Adenosine + L-Homocysteine | cytosol | 3.3.1.1 | - | -
Methionine synthase | 5-Methyltetrahydrofolate + L-Homocysteine => H+ + L-Methionine + 5,6,7,8-Tetrahydrofolate | cytosol | 2.1.1.13 | AAK05353_1 | -
Methionine adenosyltransferase | ATP + H2O + L-Methionine => S-Adenosyl-L-methionine + Phosphate + Diphosphate | cytosol | 2.5.1.6 | AAK06000_1 | -
Cytosine 5 methyltransferase | S-Adenosyl-L-methionine + Cytosine <=> S-Adenosyl-L-homocysteine + H+ + 5-Methylcytosine | cytosol | 2.1.1.37 | - | -
S-adenosylhomocysteine nucleosidase | S-Adenosyl-L-homocysteine + H2O => Adenine + S-Ribosyl-L-homocysteine | cytosol | 3.2.2.9 | AAK05978_1 | -
S-ribosylhomocysteine cleavage enzyme | S-Ribosyl-L-homocysteine => 4,5-dihydroxy-2,3-pentanedione + L-Homocysteine | cytosol | 4.4.1.21 | AAK04364_1 | -
4,5-dihydroxy-2,3-pentanedione cyclization (spontaneous) | 4,5-dihydroxy-2,3-pentanedione => H2O + 4-hydroxy-5-methyl-3(2H)-furanone | cytosol | - | none (spontaneous) | -
METS | 5-Methyltetrahydrofolate + L-Homocysteine => L-Methionine + 5,6,7,8-Tetrahydrofolate | cytosol | 2.1.1.13 | AAK05353_1 | -
Methionine g lyase | H2O + L-Methionine => 2-Oxobutanoate + Ammonium + Methanethiol | cytosol | 4.4.1.11 | - | -
Methionine oxidation (spontaneous) | Hydrogen peroxide + L-Methionine => H2O + L-Methionine Sulfoxide | cytosol | - | none (spontaneous) | -
L-methionine-S-oxide reductase | L-Methionine Sulfoxide + Reduced thioredoxin => H2O + L-Methionine + Oxidized thioredoxin | cytosol | 1.8.4.14 | AAK04287_1 | -
Methionine oxidation 2 (spontaneous) | Hydrogen peroxide + L-Methionine => H2O + L-methionine-R-sulfoxide | cytosol | - | none (spontaneous) | -
L-methionine-R-sulfoxide reductase | L-methionine-R-sulfoxide + Reduced thioredoxin => H2O + L-Methionine + Oxidized thioredoxin | cytosol | 1.8.4.14 | AAK04287_1 | -
Metb1 | L-Cysteine + O Acetyl L homoserine => Acetate + L-Cystathionine + H+ | cytosol | 2.5.1.48 | AAK04879_1 | -
Cystathionine g lyase | L-Cystathionine + H2O => 2-Oxobutanoate + L-Cysteine + Ammonium | cytosol | 4.4.1.1 | AAK04879_1 | -
O-succinylhomoserine lyase (L-cysteine) | L-Cysteine + O-Succinyl-L-homoserine => L-Cystathionine + H+ + Succinate | cytosol | 2.5.1.48 | AAK04171_1 or AAK04879_1 | -
Cystathionine b-lyase | L-Cystathionine + H2O => L-Homocysteine + Ammonium + Pyruvate | cytosol | 4.4.1.8 | AAK06014_1 | -
Homoserine O-succinyltransferase | L-Homoserine + Succinyl-CoA => Coenzyme A + O-Succinyl-L-homoserine | cytosol | 2.3.1.46 | AAK06016_1 | -
O succinylhomoserine lyase  H2S | Hydrogen sulfide + O-Succinyl-L-homoserine => L-Homocysteine + Succinate | cytosol | 2.5.1.-, 2.5.1.48 | AAK06015_1 | -
O-succinylhomoserine lyase (H2S) | Hydrogen sulfide + O-Succinyl-L-homoserine => H+ + L-Homocysteine + Succinate | cytosol | 2.5.1.48 | AAK04171_1 or AAK04879_1 | -
O succinylhomoserine lyase  elimination   reversible | H2O + O-Succinyl-L-homoserine => 2-Oxobutanoate + H+ + Ammonium + Succinate | cytosol | 4.2.99.9 | AAK04879_1 or AAK06015_1 | -